2-Oxocarboxylic acid metabolism - Helicobacter pylori 35A
KEGG pathway hpo01210
Organism: Helicobacter pylori 35A (Prokaryotes > Bacteria > Campylobacterota > Helicobacter)
Derived from the reference map by orthology, which does not show that the pathway is active here.
Class: Pathway map

Citrate cycle, first carbon oxidation, oxaloacetate => 2-oxoglutarate (module M00010, complete in this genome):
1. Oxaloacetate + Acetyl-CoA => Citrate. Citrate + CoA <=> Acetyl-CoA + H2O + Oxaloacetate (R00351, EC 2.3.3.1). Catalysed by citrate synthase: gltA (HMPREF4655_21555).
2. Citrate => Isocitrate. Citrate <=> cis-Aconitate + H2O (R01325, EC 4.2.1.3). Catalysed by aconitate hydratase 2 / 2-methylisocitrate dehydratase: acnB (HMPREF4655_20820). Then: Isocitrate <=> cis-Aconitate + H2O (R01900, EC 4.2.1.3). Catalysed by aconitate hydratase 2 / 2-methylisocitrate dehydratase: acnB. Alternatively: Citrate <=> Isocitrate (R01324, EC 4.2.1.3). Catalysed by aconitate hydratase 2 / 2-methylisocitrate dehydratase: acnB.
3. Isocitrate => 2-Oxoglutarate. Isocitrate + NADP+ <=> Oxalosuccinate + NADPH + H+ (R01899, EC 1.1.1.42). Catalysed by isocitrate dehydrogenase: icd (HMPREF4655_21554). Then: Oxalosuccinate <=> 2-Oxoglutarate + CO2 (R00268, EC 1.1.1.42). Catalysed by isocitrate dehydrogenase: icd. Alternatively: Isocitrate + NADP+ <=> 2-Oxoglutarate + CO2 + NADPH + H+ (R00267, EC 1.1.1.42). Catalysed by isocitrate dehydrogenase: icd.

Valine/isoleucine biosynthesis, pyruvate => valine / 2-oxobutanoate => isoleucine (module M00019, partly present):
1. Pyruvate => (S)-2-Acetolactate. Reaction R00226. No gene is listed for this step.
2. (S)-2-Acetolactate <=> 3-Hydroxy-3-methyl-2-oxobutanoic acid (R05071, EC 1.1.1.86). Catalysed by ketol-acid reductoisomerase: ilvC (HMPREF4655_20573).
3. 3-Hydroxy-3-methyl-2-oxobutanoic acid => (R)-2,3-Dihydroxy-3-methylbutanoate. (R)-2,3-Dihydroxy-3-methylbutanoate + NADP+ <=> 3-Hydroxy-3-methyl-2-oxobutanoic acid + NADPH + H+ (R04440, EC 1.1.1.86). Catalysed by ketol-acid reductoisomerase: ilvC.
  Alternative to steps 2-3: (S)-2-Acetolactate => (R)-2,3-Dihydroxy-3-methylbutanoate. (R)-2,3-Dihydroxy-3-methylbutanoate + NADP+ <=> (S)-2-Acetolactate + NADPH + H+ (R04439, EC 1.1.1.86). Catalysed by ketol-acid reductoisomerase: ilvC.
4. (R)-2,3-Dihydroxy-3-methylbutanoate => 3-Methyl-2-oxobutanoic acid. Reaction R04441. No gene is listed for this step.
5. 3-Methyl-2-oxobutanoic acid <=> L-Valine. L-Valine + 2-Oxoglutarate <=> 3-Methyl-2-oxobutanoic acid + L-Glutamate (R01214, EC 2.6.1.42). Catalysed by branched-chain amino acid aminotransferase: ilvE (HMPREF4655_20064).
6. New starting compound: 2-Oxobutanoate => (S)-2-Aceto-2-hydroxybutanoate. Reaction R08648. No gene is listed for this step.
7. (S)-2-Aceto-2-hydroxybutanoate <=> (R)-3-Hydroxy-3-methyl-2-oxopentanoate (R05069, EC 1.1.1.86). Catalysed by ketol-acid reductoisomerase: ilvC.
8. (R)-3-Hydroxy-3-methyl-2-oxopentanoate => (R)-2,3-Dihydroxy-3-methylpentanoate. (R)-2,3-Dihydroxy-3-methylpentanoate + NADP+ <=> (R)-3-Hydroxy-3-methyl-2-oxopentanoate + NADPH + H+ (R05068, EC 1.1.1.86). Catalysed by ketol-acid reductoisomerase: ilvC.
9. (R)-2,3-Dihydroxy-3-methylpentanoate => (S)-3-Methyl-2-oxopentanoic acid. Reaction R05070. No gene is listed for this step.
10. (S)-3-Methyl-2-oxopentanoic acid <=> L-Isoleucine. L-Isoleucine + 2-Oxoglutarate <=> (S)-3-Methyl-2-oxopentanoic acid + L-Glutamate (R02199, EC 2.6.1.42). Catalysed by branched-chain amino acid aminotransferase: ilvE.

Further reactions:
  L-Aspartate => 4-Phospho-L-aspartate. ATP + L-Aspartate <=> ADP + 4-Phospho-L-aspartate (R00480, EC 2.7.2.4). Catalysed by aspartate kinase: HMPREF4655_21420.
  4-Phospho-L-aspartate => L-Aspartate 4-semialdehyde. L-Aspartate 4-semialdehyde + Orthophosphate + NADP+ <=> 4-Phospho-L-aspartate + NADPH + H+ (R02291, EC 1.2.1.11). Catalysed by aspartate-semialdehyde dehydrogenase: asd (HMPREF4655_21379).
  Links 2-Oxoglutarate + L-Phenylalanine and L-Glutamate + Phenylpyruvate. L-Phenylalanine + 2-Oxoglutarate <=> Phenylpyruvate + L-Glutamate (R00694, EC 2.6.1.1). Catalysed by aspartate aminotransferase: HMPREF4655_20926.
  Links 2-Oxoglutarate + L-Tyrosine and L-Glutamate + 3-(4-Hydroxyphenyl)pyruvate. L-Tyrosine + 2-Oxoglutarate <=> 3-(4-Hydroxyphenyl)pyruvate + L-Glutamate (R00734, EC 2.6.1.1). Catalysed by aspartate aminotransferase: HMPREF4655_20926.
  2-Oxoglutarate => Succinyl-CoA. 2 Reduced ferredoxin + Succinyl-CoA + CO2 + 2 H+ <=> 2 Oxidized ferredoxin + 2-Oxoglutarate + CoA (R01197, EC 1.2.7.11, 1.2.7.3). Catalysed by 2-oxoglutarate/2-oxoacid ferredoxin oxidoreductase subunit alpha: oorA (HMPREF4655_21011); 2-oxoglutarate/2-oxoacid ferredoxin oxidoreductase subunit beta: oorB (HMPREF4655_21010); 2-oxoglutarate ferredoxin oxidoreductase subunit delta: oorD (HMPREF4655_21012); 2-oxoglutarate ferredoxin oxidoreductase subunit gamma: oorC (HMPREF4655_21009).
  Pyruvate => Acetyl-CoA. 2 Reduced ferredoxin + Acetyl-CoA + CO2 + 2 H+ <=> 2 Oxidized ferredoxin + Pyruvate + CoA (R01196, EC 1.2.7.1, 1.2.7.11). Catalysed by pyruvate ferredoxin oxidoreductase alpha subunit: porA (HMPREF4655_21299); pyruvate ferredoxin oxidoreductase beta subunit: HMPREF4655_21300; pyruvate ferredoxin oxidoreductase delta subunit: porD (HMPREF4655_21298); pyruvate ferredoxin oxidoreductase gamma subunit: HMPREF4655_21297; 2-oxoglutarate/2-oxoacid ferredoxin oxidoreductase subunit alpha: oorA; 2-oxoglutarate/2-oxoacid ferredoxin oxidoreductase subunit beta: oorB.
  Pyruvate => Acetyl-CoA. Pyruvate + CoA + Oxidized flavodoxin <=> Acetyl-CoA + CO2 + Reduced flavodoxin (R10866, EC 1.2.8.1). Catalysed by pyruvate synthase (flavodoxin) subunit D: porD.
  2-Oxobutanoate => Propanoyl-CoA. 2 Oxidized ferredoxin + 2-Oxobutanoate + CoA <=> 2 Reduced ferredoxin + Propanoyl-CoA + CO2 + 2 H+ (R01199, EC 1.2.7.1). Catalysed by pyruvate ferredoxin oxidoreductase alpha subunit: porA; pyruvate ferredoxin oxidoreductase beta subunit: HMPREF4655_21300; pyruvate ferredoxin oxidoreductase delta subunit: porD; pyruvate ferredoxin oxidoreductase gamma subunit: HMPREF4655_21297.
  2-Oxobutanoate <=> (S)-2-Aminobutanoate. (S)-2-Aminobutanoate + 2-Oxoglutarate <=> 2-Oxobutanoate + L-Glutamate (R10991, EC 2.6.1.42). Catalysed by branched-chain amino acid aminotransferase: ilvE.
  Oxaloacetate <=> L-Aspartate. L-Aspartate + 2-Oxoglutarate <=> Oxaloacetate + L-Glutamate (R00355, EC 2.6.1.1). Catalysed by aspartate aminotransferase: HMPREF4655_20926.
  4-Methyl-2-oxopentanoate <=> L-Leucine. L-Leucine + 2-Oxoglutarate <=> 4-Methyl-2-oxopentanoate + L-Glutamate (R01090, EC 2.6.1.42). Catalysed by branched-chain amino acid aminotransferase: ilvE.
  Links 2-Oxo-5-methylthiopentanoic acid and Homomethionine. 2-Oxo-5-methylthiopentanoic acid + L-Amino acid <=> Homomethionine + 2-Oxo acid (R08622, EC 2.6.1.-). Catalysed by branched-chain amino acid aminotransferase: ilvE.
  Links 2-Oxo-6-methylthiohexanoic acid and Dihomomethionine. 2-Oxo-6-methylthiohexanoic acid + L-Amino acid <=> Dihomomethionine + 2-Oxo acid (R08626, EC 2.6.1.-). Catalysed by branched-chain amino acid aminotransferase: ilvE.

Modules complete in this genome:
  Citrate cycle, first carbon oxidation, oxaloacetate => 2-oxoglutarate (M00010)
  Pyruvate oxidation, pyruvate => acetyl-CoA (M00307)
